A KEGG organism pathway
Organism: Halobacterium salinarum R1 (Prokaryotes > Archaea > Methanobacteriota > Halobacterium)
Derived from the reference map by orthology, which does not show that the pathway is active here.

Reaction sequence 1 (genes listed for only part of it)
Step 1: Tetrahydrofolate <=> 5,10-Methylenetetrahydrofolate. 5,10-Methylenetetrahydrofolate + Glycine + H2O <=> Tetrahydrofolate + L-Serine (R00945, EC 2.1.2.1). Catalysed by glycine hydroxymethyltransferase: glyA (OE_3036F).
Step 2: 5,10-Methylenetetrahydrofolate <=> 5,10-Methenyltetrahydrofolate. 5,10-Methylenetetrahydrofolate + NADP+ <=> 5,10-Methenyltetrahydrofolate + NADPH (R01220, EC 1.5.1.5). Catalysed by methylenetetrahydrofolate dehydrogenase (NADP+) / methenyltetrahydrofolate cyclohydrolase: folD (OE_3038F).
Step 3: 5,10-Methenyltetrahydrofolate <=> 10-Formyltetrahydrofolate. 5,10-Methenyltetrahydrofolate + H2O <=> 10-Formyltetrahydrofolate + H+ (R01655, EC 3.5.4.9). Catalysed by methylenetetrahydrofolate dehydrogenase (NADP+) / methenyltetrahydrofolate cyclohydrolase: folD.
Step 4: 10-Formyltetrahydrofolate <=> Tetrahydrofolate. Reaction R00943. No gene is listed for this step.

Reaction sequence 2 (genes listed for only part of it)
Step 1: L-Methionine => S-Adenosyl-L-methionine. Orthophosphate + Diphosphate + S-Adenosyl-L-methionine <=> ATP + L-Methionine + H2O (R00177, EC 2.5.1.6). Catalysed by S-adenosylmethionine synthetase: mat (OE_2857F).
Step 2: S-Adenosyl-L-methionine => S-Adenosyl-L-homocysteine. Reaction R04858. No gene is listed for this step.
Step 3: S-Adenosyl-L-homocysteine => L-Homocysteine. S-Adenosyl-L-homocysteine + H2O <=> Adenosine + L-Homocysteine (R00192, EC 3.13.2.1). Catalysed by adenosylhomocysteinase: ahcY (OE_4159F).
Step 4: L-Serine + L-Homocysteine => L-Cystathionine. Reaction R01290. No gene is listed for this step.

Further reactions
  L-Cystathionine => L-Cysteine. L-Cystathionine + H2O <=> L-Cysteine + Ammonia + 2-Oxobutanoate (R01001, EC 4.4.1.1). Catalysed by cystathionine gamma-lyase: metB2 (OE_2173F), metB1 (OE_2681F).
  Tetrahydrofolate <=> 5,10-Methylenetetrahydrofolate. [Protein]-S8-aminomethyldihydrolipoyllysine + Tetrahydrofolate <=> Dihydrolipoylprotein + 5,10-Methylenetetrahydrofolate + Ammonia (R04125, EC 2.1.2.10). Catalysed by glycine cleavage system T protein (aminomethyltransferase): gcvT (OE_3278R), OE_4705R.
  5,10-Methylenetetrahydrofolate <=> Tetrahydrofolate. 5,10-Methylenetetrahydrofolate + dUMP + NADPH + H+ <=> Tetrahydrofolate + dTMP + NADP+ (R06613, EC 2.1.1.148). Catalysed by thymidylate synthase (FAD): thyX (OE_2898R).
  5,10-Methenyltetrahydrofolate => Folinic acid. Folinic acid <=> 5,10-Methenyltetrahydrofolate + H2O (R02300, EC 2.1.2.10). Catalysed by glycine cleavage system T protein (aminomethyltransferase): gcvT, OE_4705R.
  Folinic acid => 5,10-Methenyltetrahydrofolate. ATP + Folinic acid + H+ <=> ADP + Orthophosphate + 5,10-Methenyltetrahydrofolate (R02301, EC 6.3.3.2). Catalysed by 5-formyltetrahydrofolate cyclo-ligase: OE_3566F.
  5,10-Methenyltetrahydrofolate => Tetrahydrofolate. 5'-Phosphoribosylglycinamide + 5,10-Methenyltetrahydrofolate + H2O <=> 5'-Phosphoribosyl-N-formylglycinamide + Tetrahydrofolate (R04326, EC 2.1.2.2). Catalysed by phosphoribosylglycinamide/phosphoribosylaminoimidazolecarboxamide formyltransferase: purNH (OE_1620R).
  10-Formyltetrahydrofolate => Tetrahydrofolate. 10-Formyltetrahydrofolate + H2O <=> Formate + Tetrahydrofolate (R00944, EC 3.5.1.10). Catalysed by formyltetrahydrofolate deformylase: purU (OE_3735F).
  10-Formyltetrahydrofolate <=> Tetrahydrofolate. 10-Formyltetrahydrofolate + 5'-Phosphoribosylglycinamide <=> Tetrahydrofolate + 5'-Phosphoribosyl-N-formylglycinamide (R04325, EC 2.1.2.2). Catalysed by phosphoribosylglycinamide/phosphoribosylaminoimidazolecarboxamide formyltransferase: purNH.
  10-Formyltetrahydrofolate <=> Tetrahydrofolate. 10-Formyltetrahydrofolate + 1-(5'-Phosphoribosyl)-5-amino-4-imidazolecarboxamide <=> Tetrahydrofolate + 1-(5'-Phosphoribosyl)-5-formamido-4-imidazolecarboxamide (R04560, EC 2.1.2.3). Catalysed by phosphoribosylaminoimidazolecarboxamide formyltransferase / IMP cyclohydrolase: purNH.

Other genes on the map
  gcvP1 (OE_3275R): glycine cleavage system protein P alpha subunit [K00282; EC 1.4.4.2]
  gcvP2 (OE_3274R): glycine cleavage system protein P beta subunit [K00283; EC 1.4.4.2]
  lpdA (OE_4116F): dihydrolipoyl dehydrogenase [K00382; EC 1.8.1.4]
  gcvH (OE_3277R): glycine cleavage system protein H [K02437]

The pathway described above: One carbon pool by folate - Halobacterium salinarum R1
KEGG pathway hsl00670
Class: Metabolism > Metabolism of cofactors and vitamins

Modules complete in this genome
  Glycine cleavage system (M00621)
